One subsystem of Caulo_base (Unsaif/metabolic_modelling_advancements), a genome-scale metabolic model of an organism or community that the file does not name: 11 reactions and 5 genes.
The model file names no subsystems; reactions are grouped by the subsystem or pathway that their identifiers have in BiGG, VMH, KEGG or MetaCyc, so a group may be only a fragment of its pathway.

reaction | equation | compartment | EC | gene rule | PMID
3-hydroxypimeloyl-CoA dehydrogenase | NAD+ + 3-Hydroxypimelyl-CoA <-> H+ + NADH + 3-Oxopimeloyl-CoA | cytosol | 1.1.1.35 | YP_002516125.1 | -
Oxopimelylcoa:glutarylcoa acyltransferase | CoA + 3-Oxopimeloyl-CoA <-> Acetyl-CoA + 5 H+ + Glutaryl-CoA | cytosol | 2.3.1.16 | YP_002516193.1 | -
Benzoylsuccinyl-CoA thiolase | CoA + 4 H+ + O-Succinylbenzoyl-CoA <-> Succinyl-CoA + Benzoyl-CoA | cytosol | - | - | -
BenzoylCoA reductase (Ech associated, periplasm) 6 protons | 6 H+ [periplasm] + Benzoyl-CoA [cytosol] + Ferredoxin (reduced form 4:2) [cytosol] <-> 4 H+ [cytosol] + Cyclohexa-1,5-dienecarbonyl-CoA [cytosol] + Ferredoxin (oxidized form 4:2) [cytosol] | several | - | - | -
Cyclohexa-1,5-dienecarbonyl-CoA hydro-lyase | H2O + Cyclohexa-1,5-dienecarbonyl-CoA <-> 6-Hydroxycyclohex-1-ene-1-carboxyl-CoA | cytosol | 4.2.1.100 | - | -
6-hydroxycyclohex-1-ene-1-carbonyl CoA dehydrogenase | NAD+ + 6-Hydroxycyclohex-1-ene-1-carboxyl-CoA <-> 5 H+ + NADH + 6-oxocyclohex-1-ene-1-carboxyl-CoA | cytosol | 1.1.1.368 | - | -
Benzyl alcohol dehydrogenase | NAD+ + Benzyl alcohol <-> H+ + NADH + Benzaldehyde | cytosol | 1.1.1.90 | YP_002517852.1 | -
Benzaldehyde dehydrogenase | H2O + NAD+ + Benzaldehyde -> 2 H+ + NADH + Benzoate | cytosol | 1.2.1.29 | YP_002517853.1 | -
P-cresol transport vis diffusion (extra-organism to periplasm) | P-Cresol [periplasm] <-> P-Cresol [extracellular space] | several | - | - | -
6-oxo-cyclohex-1-ene-carbonyl-CoA hydrolase | 3-Hydroxypimelyl-CoA -> 4 H+ + 2 H2O + 6-oxocyclohex-1-ene-1-carboxyl-CoA | cytosol | 3.7.1.21 | - | -
VNDH 2 | H2O + NAD+ + 4-Hydroxybenzaldehyde -> 4-Hydroxybenzoate + 2 H+ + NADH | cytosol | 1.2.1.64 | YP_002517858.1 | -

Subsystem: Aromatic Compound degradation